Membrane Metabolism in an organism or community that the file does not name
Subsystem of E3M18 (sirno/niche_expansion_data), a genome-scale metabolic model of an organism or community that the file does not name. It holds 10 reactions and 2 genes.
The model file names no subsystems; reactions are grouped by the subsystem or pathway that their identifiers have in BiGG, VMH, KEGG or MetaCyc, so a group may be only a fragment of its pathway.

- 3 H+ + (S)-Methylmalonyl-CoA + 2 NADPH + Arachidic acid → CO2 + CoA + H2O + 2 NADP+ + Methyl behenic acid in the cytosol. FASm220, encoded by SEED_fig_6666666_289143_peg_268.
- 3 H+ + (S)-Methylmalonyl-CoA + 2 NADPH + Methyl behenic acid → CO2 + CoA + H2O + 2 NADP+ + Dimethyl lignoceric acid in the cytosol. FASm240, encoded by SEED_fig_6666666_289143_peg_268.
- 3 H+ + (S)-Methylmalonyl-CoA + 2 NADPH + Dimethyl lignoceric acid → CO2 + CoA + H2O + 2 NADP+ + Tri-methyl hexacosanoate in the cytosol. FASm260, encoded by SEED_fig_6666666_289143_peg_268.
- 3 H+ + (S)-Methylmalonyl-CoA + 2 NADPH + Tri-methyl hexacosanoate → CO2 + CoA + H2O + 2 NADP+ + Tetra-methyl octacosanoate in the cytosol. FASm280, encoded by SEED_fig_6666666_289143_peg_268.
- 2 H+ + 2 Tetra-methyl octacosanoate + Phthiocerol A → 2 H2O + Phthiocerol dimycocerosate A (Mtb) in the cytosol. PDIMAS, no gene assigned.
- 5 L Glutamyl L alanine → L-Alanine + 5-Oxoproline in the cytosol. GGLUCT2, no gene assigned.
- 14 H+ + 2 Malonyl-CoA + 2 (S)-Methylmalonyl-CoA + 10 NADPH + Eicosanoyl-ACP (n-C20:0) → 2 CO2 + 4 CoA + 5 H2O + 10 NADP+ + Phthiocerol precursor bound ACP in the cytosol. PREPTHS, encoded by SEED_fig_6666666_289143_peg_1718.
- H2O + Phthiocerol precursor bound ACP → Acyl carrier protein + H+ + Phthiocerol precursor in the cytosol. PREPHACPH, no gene assigned.
- H+ + Phthiocerol precursor → CO2 + Phthiodolone in the cytosol. PHTHDLS, no gene assigned.
- S-Adenosyl-L-methionine + NADPH + Phthiodolone → S-Adenosyl-L-homocysteine + NADP+ + Phthiocerol A in the cytosol. PHTHS, no gene assigned.

Genes: SEED_fig_6666666_289143_peg_268, SEED_fig_6666666_289143_peg_1718